XR_BR (itsamit/BovineGut): Polycyclic aromatic hydrocarbon degradation
Organism: an organism or community that the file does not name
5 reactions and 3 genes.
The model file names no subsystems; reactions are grouped by the subsystem or pathway that their identifiers have in BiGG, VMH, KEGG or MetaCyc, so a group may be only a fragment of its pathway.

1. rxn03921, EC 1.2.1.-
   1-Hydroxy-2-naphthaldehyde + H2O + NAD ⇌ 1-Hydroxy-2-naphthoate + NADH + 2 H+  (c0br)
   Genes: fig|6666666.1104739.peg.1038

2. 2 formylbenzoate NAD plus oxidoreductase, EC 1.2.1.78
   o-Formylbenzoic acid + H2O + NAD ⇌ Phthalate + NADH + 2 H+  (c0br)
   Genes: fig|6666666.1104739.peg.1038

3. rxn03921, EC 1.2.1.-
   1-Hydroxy-2-naphthaldehyde + H2O + NAD ⇌ 1-Hydroxy-2-naphthoate + NADH + 2 H+  (c0pr)
   Genes: fig|6666666.670881.peg.47

4. rxn07609, EC 3.7.1.-
   2-Hydroxy-6-oxo-6-(2-carboxyphenyl)-hexa-2,4-dienoate + H2O ⇌ Phthalate + H+ + Oxopent-4-enoate  (c0pr)
   Genes: fig|6666666.670881.peg.1149

5. 2 formylbenzoate NAD plus oxidoreductase, EC 1.2.1.78
   o-Formylbenzoic acid + H2O + NAD ⇌ NADH + 2 H+ + Phthalate  (c0pr)
   Genes: fig|6666666.670881.peg.47

Genes: fig|6666666.1104739.peg.1038, fig|6666666.670881.peg.47, fig|6666666.670881.peg.1149